One subsystem of tarmodel2 (hongzhonglu/AlphaGEM), a genome-scale metabolic model of an organism or community that the file does not name: 472 reactions and 38 genes (part 3 of 4).

reaction | equation | compartment | EC | gene rule | PMID
MLCL (1-16:0, 2-18:1, 4-16:1):PC (1-16:1, 2-18:1) acyltransferase, mitochondrial membrane | monolysocardiolipin (1-16:0, 2-18:1, 4-16:1) + phosphatidylcholine (1-16:1, 2-18:1) <=> cardiolipin (1-16:0, 2-18:1, 3-18:1, 4-16:1) + 1-acylglycerophosphocholine (16:1) | mitochondrial membrane | 2.3.1.23 | A0A1D8PIG7 | 22345606
MLCL (1-16:0, 2-18:1, 4-16:1):PC (1-18:0, 2-18:1) acyltransferase, mitochondrial membrane | monolysocardiolipin (1-16:0, 2-18:1, 4-16:1) + phosphatidylcholine (1-18:0, 2-18:1) <=> cardiolipin (1-16:0, 2-18:1, 3-18:1, 4-16:1) + 1-acylglycerophosphocholine (18:0) | mitochondrial membrane | 2.3.1.23 | A0A1D8PIG7 | 22345606
MLCL (1-16:0, 2-18:1, 4-18:1):PC (1-18:0, 2-16:1) acyltransferase, mitochondrial membrane | monolysocardiolipin (1-16:0, 2-18:1, 4-18:1) + phosphatidylcholine (1-18:0, 2-16:1) <=> cardiolipin (1-16:0, 2-18:1, 3-16:1, 4-18:1) + 1-acylglycerophosphocholine (18:0) | mitochondrial membrane | 2.3.1.23 | A0A1D8PIG7 | 22345606
CL (1-16:0, 2-18:1, 3-16:1, 4-18:1) phospholipase (1-position), mitochondrial membrane | H2O + cardiolipin (1-16:0, 2-18:1, 3-16:1, 4-18:1) => H+ + palmitate + monolysocardiolipin (2-18:1, 3-16:1, 4-18:1) | mitochondrial membrane | 3.5.1.- | A0A1D8PRJ0 or A0A1D8PPD3 | 22345606
MLCL (2-18:1, 3-16:1, 4-18:1):PC (1-16:1, 2-18:1) acyltransferase, mitochondrial membrane | monolysocardiolipin (2-18:1, 3-16:1, 4-18:1) + phosphatidylcholine (1-16:1, 2-18:1) <=> 1-acylglycerophosphocholine (16:1) + cardiolipin (1-18:1, 2-18:1, 3-16:1, 4-18:1) | mitochondrial membrane | 2.3.1.23 | A0A1D8PIG7 | 22345606
MLCL (2-18:1, 3-16:0, 4-18:1):PC (1-16:1, 2-18:1) acyltransferase, mitochondrial membrane | monolysocardiolipin (2-18:1, 3-16:0, 4-18:1) + phosphatidylcholine (1-16:1, 2-18:1) <=> 1-acylglycerophosphocholine (16:1) + cardiolipin (1-18:1, 2-18:1, 3-16:0, 4-18:1) | mitochondrial membrane | 2.3.1.23 | A0A1D8PIG7 | 22345606
MLCL (1-16:0, 2-16:1, 4-18:1):PC (1-16:1, 2-18:1) acyltransferase, mitochondrial membrane | monolysocardiolipin (1-16:0, 2-16:1, 4-18:1) + phosphatidylcholine (1-16:1, 2-18:1) <=> 1-acylglycerophosphocholine (16:1) + cardiolipin (1-16:0, 2-16:1, 3-18:1, 4-18:1) | mitochondrial membrane | 2.3.1.23 | A0A1D8PIG7 | 22345606
MLCL (1-16:1, 2-16:1, 4-18:1):PC (1-16:1, 2-18:1) acyltransferase, mitochondrial membrane | monolysocardiolipin (1-16:1, 2-16:1, 4-18:1) + phosphatidylcholine (1-16:1, 2-18:1) <=> 1-acylglycerophosphocholine (16:1) + cardiolipin (1-16:1, 2-16:1, 3-18:1, 4-18:1) | mitochondrial membrane | 2.3.1.23 | A0A1D8PIG7 | 22345606
MLCL (1-18:0, 2-16:1, 4-18:1):PC (1-16:1, 2-18:1) acyltransferase, mitochondrial membrane | monolysocardiolipin (1-18:0, 2-16:1, 4-18:1) + phosphatidylcholine (1-16:1, 2-18:1) <=> 1-acylglycerophosphocholine (16:1) + cardiolipin (1-18:0, 2-16:1, 3-18:1, 4-18:1) | mitochondrial membrane | 2.3.1.23 | A0A1D8PIG7 | 22345606
MLCL (1-18:1, 2-16:1, 4-18:1):PC (1-16:1, 2-18:1) acyltransferase, mitochondrial membrane | monolysocardiolipin (1-18:1, 2-16:1, 4-18:1) + phosphatidylcholine (1-16:1, 2-18:1) <=> 1-acylglycerophosphocholine (16:1) + cardiolipin (1-18:1, 2-16:1, 3-18:1, 4-18:1) | mitochondrial membrane | 2.3.1.23 | A0A1D8PIG7 | 22345606
MLCL (1-16:0, 2-18:1, 4-18:1):PC (1-16:1, 2-16:1) acyltransferase, mitochondrial membrane | monolysocardiolipin (1-16:0, 2-18:1, 4-18:1) + phosphatidylcholine (1-16:1, 2-16:1) <=> cardiolipin (1-16:0, 2-18:1, 3-16:1, 4-18:1) + 1-acylglycerophosphocholine (16:1) | mitochondrial membrane | 2.3.1.23 | A0A1D8PIG7 | 22345606
MLCL (1-16:0, 2-18:1, 4-18:1):PC (1-16:0, 2-16:1) acyltransferase, mitochondrial membrane | monolysocardiolipin (1-16:0, 2-18:1, 4-18:1) + phosphatidylcholine (1-16:0, 2-16:1) <=> cardiolipin (1-16:0, 2-18:1, 3-16:1, 4-18:1) + 1-acylglycerophosphocholine (16:0) | mitochondrial membrane | 2.3.1.23 | A0A1D8PIG7 | 22345606
MLCL (1-16:0, 2-18:1, 4-18:1):PC (1-18:1, 2-16:1) acyltransferase, mitochondrial membrane | monolysocardiolipin (1-16:0, 2-18:1, 4-18:1) + phosphatidylcholine (1-18:1, 2-16:1) <=> cardiolipin (1-16:0, 2-18:1, 3-16:1, 4-18:1) + 1-acylglycerophosphocholine (18:1) | mitochondrial membrane | 2.3.1.23 | A0A1D8PIG7 | 22345606
MLCL (1-16:0, 2-18:1, 4-18:1):PC (1-18:1, 2-18:1) acyltransferase, mitochondrial membrane | monolysocardiolipin (1-16:0, 2-18:1, 4-18:1) + phosphatidylcholine (1-18:1, 2-18:1) <=> 1-acylglycerophosphocholine (18:1) + cardiolipin (1-16:0, 2-18:1, 3-18:1, 4-18:1) | mitochondrial membrane | 2.3.1.23 | A0A1D8PIG7 | 22345606
MLCL (1-16:1, 2-18:1, 4-18:1):PC (1-18:1, 2-18:1) acyltransferase, mitochondrial membrane | monolysocardiolipin (1-16:1, 2-18:1, 4-18:1) + phosphatidylcholine (1-18:1, 2-18:1) <=> 1-acylglycerophosphocholine (18:1) + cardiolipin (1-16:1, 2-18:1, 3-18:1, 4-18:1) | mitochondrial membrane | 2.3.1.23 | A0A1D8PIG7 | 22345606
lysoPC acyltransferase (1-18:1, 2-16:1), mitochondrial membrane | 1-acylglycerophosphocholine (18:1) + palmitoleoyl-CoA(4-) => phosphatidylcholine (1-18:1, 2-16:1) + coenzyme A | mitochondrial membrane | - | - | -
lysoPC acyltransferase (1-18:1, 2-18:1), mitochondrial membrane | 1-acylglycerophosphocholine (18:1) + oleoyl-CoA => phosphatidylcholine (1-18:1, 2-18:1) + coenzyme A | mitochondrial membrane | - | - | -
MLCL (1-16:1, 2-18:1, 4-18:1):PC (1-16:0, 2-18:1) acyltransferase, mitochondrial membrane | monolysocardiolipin (1-16:1, 2-18:1, 4-18:1) + phosphatidylcholine (1-16:0, 2-18:1) <=> 1-acylglycerophosphocholine (16:0) + cardiolipin (1-16:1, 2-18:1, 3-18:1, 4-18:1) | mitochondrial membrane | 2.3.1.23 | A0A1D8PIG7 | 22345606
MLCL (1-16:0, 2-18:1, 4-18:1):PC (1-16:0, 2-18:1) acyltransferase, mitochondrial membrane | monolysocardiolipin (1-16:0, 2-18:1, 4-18:1) + phosphatidylcholine (1-16:0, 2-18:1) <=> 1-acylglycerophosphocholine (16:0) + cardiolipin (1-16:0, 2-18:1, 3-18:1, 4-18:1) | mitochondrial membrane | 2.3.1.23 | A0A1D8PIG7 | 22345606
lysoPC acyltransferase (1-16:0, 2-16:1), mitochondrial membrane | 1-acylglycerophosphocholine (16:0) + palmitoleoyl-CoA(4-) => phosphatidylcholine (1-16:0, 2-16:1) + coenzyme A | mitochondrial membrane | - | - | -
lysoPC acyltransferase (1-16:0, 2-18:1), mitochondrial membrane | 1-acylglycerophosphocholine (16:0) + oleoyl-CoA => phosphatidylcholine (1-16:0, 2-18:1) + coenzyme A | mitochondrial membrane | - | - | -
MLCL (1-16:0, 2-18:1, 4-18:1):PC (1-16:1, 2-18:1) acyltransferase, mitochondrial membrane | monolysocardiolipin (1-16:0, 2-18:1, 4-18:1) + phosphatidylcholine (1-16:1, 2-18:1) <=> 1-acylglycerophosphocholine (16:1) + cardiolipin (1-16:0, 2-18:1, 3-18:1, 4-18:1) | mitochondrial membrane | 2.3.1.23 | A0A1D8PIG7 | 22345606
MLCL (1-16:1, 2-18:1, 4-18:1):PC (1-16:1, 2-18:1) acyltransferase, mitochondrial membrane | monolysocardiolipin (1-16:1, 2-18:1, 4-18:1) + phosphatidylcholine (1-16:1, 2-18:1) <=> 1-acylglycerophosphocholine (16:1) + cardiolipin (1-16:1, 2-18:1, 3-18:1, 4-18:1) | mitochondrial membrane | 2.3.1.23 | A0A1D8PIG7 | 22345606
lysoPC acyltransferase (1-16:1, 2-16:1), mitochondrial membrane | 1-acylglycerophosphocholine (16:1) + palmitoleoyl-CoA(4-) => phosphatidylcholine (1-16:1, 2-16:1) + coenzyme A | mitochondrial membrane | - | - | -
lysoPC acyltransferase (1-16:1, 2-18:1), mitochondrial membrane | 1-acylglycerophosphocholine (16:1) + oleoyl-CoA => phosphatidylcholine (1-16:1, 2-18:1) + coenzyme A | mitochondrial membrane | - | - | -
MLCL (1-16:1, 2-18:1, 4-18:1):PC (1-18:0, 2-18:1) acyltransferase, mitochondrial membrane | monolysocardiolipin (1-16:1, 2-18:1, 4-18:1) + phosphatidylcholine (1-18:0, 2-18:1) <=> 1-acylglycerophosphocholine (18:0) + cardiolipin (1-16:1, 2-18:1, 3-18:1, 4-18:1) | mitochondrial membrane | 2.3.1.23 | A0A1D8PIG7 | 22345606
MLCL (1-16:0, 2-18:1, 4-18:1):PC (1-18:0, 2-18:1) acyltransferase, mitochondrial membrane | monolysocardiolipin (1-16:0, 2-18:1, 4-18:1) + phosphatidylcholine (1-18:0, 2-18:1) <=> 1-acylglycerophosphocholine (18:0) + cardiolipin (1-16:0, 2-18:1, 3-18:1, 4-18:1) | mitochondrial membrane | 2.3.1.23 | A0A1D8PIG7 | 22345606
lysoPC acyltransferase (1-18:0, 2-16:1), mitochondrial membrane | 1-acylglycerophosphocholine (18:0) + palmitoleoyl-CoA(4-) => phosphatidylcholine (1-18:0, 2-16:1) + coenzyme A | mitochondrial membrane | - | - | -
lysoPC acyltransferase (1-18:0, 2-18:1), mitochondrial membrane | 1-acylglycerophosphocholine (18:0) + oleoyl-CoA => phosphatidylcholine (1-18:0, 2-18:1) + coenzyme A | mitochondrial membrane | - | - | -
CL (1-16:0, 2-16:1, 3-16:0, 4-16:1) phospholipase (3-position), mitochondrial membrane | H2O + cardiolipin (1-16:0, 2-16:1, 3-16:0, 4-16:1) => H+ + palmitate + monolysocardiolipin (1-16:0, 2-16:1, 4-16:1) | mitochondrial membrane | 3.5.1.- | A0A1D8PRJ0 or A0A1D8PPD3 | 22345606
CL synthase (1-16:1, 2-16:1, 3-16:0, 4-16:1), mitochondrial membrane | CDP-diacylglycerol (1-16:1, 2-16:1) + phosphatidylglycerol (1-16:0, 2-16:1) => 2 H+ + CMP + cardiolipin (1-16:1, 2-16:1, 3-16:0, 4-16:1) | mitochondrial membrane | 2.7.8.41 | Q5AB72 | 22345606
CL synthase (1-18:0, 2-16:1, 3-16:0, 4-16:1), mitochondrial membrane | CDP-diacylglycerol (1-18:0, 2-16:1) + phosphatidylglycerol (1-16:0, 2-16:1) => 2 H+ + CMP + cardiolipin (1-18:0, 2-16:1, 3-16:0, 4-16:1) | mitochondrial membrane | 2.7.8.41 | Q5AB72 | 22345606
CL (1-18:0, 2-16:1, 3-16:0, 4-16:1) phospholipase (1-position), mitochondrial membrane | H2O + cardiolipin (1-18:0, 2-16:1, 3-16:0, 4-16:1) => H+ + monolysocardiolipin (2-16:1, 3-16:0, 4-16:1) + stearate | mitochondrial membrane | 3.5.1.- | A0A1D8PRJ0 or A0A1D8PPD3 | 22345606
CL (1-18:0, 2-16:1, 3-16:0, 4-16:1) phospholipase (3-position), mitochondrial membrane | H2O + cardiolipin (1-18:0, 2-16:1, 3-16:0, 4-16:1) => H+ + palmitate + monolysocardiolipin (1-18:0, 2-16:1, 4-16:1) | mitochondrial membrane | 3.5.1.- | A0A1D8PRJ0 or A0A1D8PPD3 | 22345606
CL synthase (1-18:1, 2-16:1, 3-16:0, 4-16:1), mitochondrial membrane | CDP-diacylglycerol (1-18:1, 2-16:1) + phosphatidylglycerol (1-16:0, 2-16:1) => 2 H+ + CMP + cardiolipin (1-18:1, 2-16:1, 3-16:0, 4-16:1) | mitochondrial membrane | 2.7.8.41 | Q5AB72 | 22345606
CL synthase (1-16:0, 2-18:1, 3-16:0, 4-16:1), mitochondrial membrane | CDP-diacylglycerol (1-16:0, 2-18:1) + phosphatidylglycerol (1-16:0, 2-16:1) => 2 H+ + CMP + cardiolipin (1-16:0, 2-18:1, 3-16:0, 4-16:1) | mitochondrial membrane | 2.7.8.41 | Q5AB72 | 22345606
CL (1-16:0, 2-18:1, 3-16:0, 4-16:1) phospholipase (1-position), mitochondrial membrane | H2O + cardiolipin (1-16:0, 2-18:1, 3-16:0, 4-16:1) => H+ + palmitate + monolysocardiolipin (2-18:1, 3-16:0, 4-16:1) | mitochondrial membrane | 3.5.1.- | A0A1D8PRJ0 or A0A1D8PPD3 | 22345606
CL (1-16:0, 2-18:1, 3-16:0, 4-16:1) phospholipase (3-position), mitochondrial membrane | H2O + cardiolipin (1-16:0, 2-18:1, 3-16:0, 4-16:1) => H+ + palmitate + monolysocardiolipin (1-16:0, 2-18:1, 4-16:1) | mitochondrial membrane | 3.5.1.- | A0A1D8PRJ0 or A0A1D8PPD3 | 22345606
CL synthase (1-16:1, 2-18:1, 3-16:0, 4-16:1), mitochondrial membrane | CDP-diacylglycerol (1-16:1, 2-18:1) + phosphatidylglycerol (1-16:0, 2-16:1) => 2 H+ + CMP + cardiolipin (1-16:1, 2-18:1, 3-16:0, 4-16:1) | mitochondrial membrane | 2.7.8.41 | Q5AB72 | 22345606
PG phospholipase C (1-16:0, 2-16:1), mitochondrial membrane | H2O + phosphatidylglycerol (1-16:0, 2-16:1) => 2 H+ + glycerol 3-phosphate + diglyceride (1-16:0, 2-16:1) | mitochondrial membrane | 3.1.4.- | Q59S57 | 22345606
phosphatidylglycerolphosphate synthase (1-16:1, 2-16:1), mitochondrial membrane | CDP-diacylglycerol (1-16:1, 2-16:1) + glycerol 3-phosphate => CMP + 3-(3-sn-phosphatidyl)-sn-glycerol 1-phosphate (1-16:1, 2-16:1) | mitochondrial membrane | 2.7.8.5 | A0A1D8PQL5 | 22345606
PGP phosphatase (1-16:1, 2-16:1), mitochondrial membrane | 3-(3-sn-phosphatidyl)-sn-glycerol 1-phosphate (1-16:1, 2-16:1) + H2O => 2 H+ + phosphate + phosphatidylglycerol (1-16:1, 2-16:1) | mitochondrial membrane | 3.1.3.27 | A0A1D8PPL4 | 22345606
CL synthase (1-16:0, 2-16:1, 3-16:1, 4-16:1), mitochondrial membrane | CDP-diacylglycerol (1-16:0, 2-16:1) + phosphatidylglycerol (1-16:1, 2-16:1) => 2 H+ + CMP + cardiolipin (1-16:0, 2-16:1, 3-16:1, 4-16:1) | mitochondrial membrane | 2.7.8.41 | Q5AB72 | 22345606
CL synthase (1-16:1, 2-16:1, 3-16:1, 4-16:1), mitochondrial membrane | CDP-diacylglycerol (1-16:1, 2-16:1) + phosphatidylglycerol (1-16:1, 2-16:1) => 2 H+ + CMP + cardiolipin (1-16:1, 2-16:1, 3-16:1, 4-16:1) | mitochondrial membrane | 2.7.8.41 | Q5AB72 | 22345606
CL synthase (1-18:0, 2-16:1, 3-16:1, 4-16:1), mitochondrial membrane | CDP-diacylglycerol (1-18:0, 2-16:1) + phosphatidylglycerol (1-16:1, 2-16:1) => 2 H+ + CMP + cardiolipin (1-18:0, 2-16:1, 3-16:1, 4-16:1) | mitochondrial membrane | 2.7.8.41 | Q5AB72 | 22345606
CL synthase (1-18:1, 2-16:1, 3-16:1, 4-16:1), mitochondrial membrane | CDP-diacylglycerol (1-18:1, 2-16:1) + phosphatidylglycerol (1-16:1, 2-16:1) => 2 H+ + CMP + cardiolipin (1-18:1, 2-16:1, 3-16:1, 4-16:1) | mitochondrial membrane | 2.7.8.41 | Q5AB72 | 22345606
CL synthase (1-16:0, 2-18:1, 3-16:1, 4-16:1), mitochondrial membrane | CDP-diacylglycerol (1-16:0, 2-18:1) + phosphatidylglycerol (1-16:1, 2-16:1) => 2 H+ + CMP + cardiolipin (1-16:0, 2-18:1, 3-16:1, 4-16:1) | mitochondrial membrane | 2.7.8.41 | Q5AB72 | 22345606
CL synthase (1-16:1, 2-18:1, 3-16:1, 4-16:1), mitochondrial membrane | CDP-diacylglycerol (1-16:1, 2-18:1) + phosphatidylglycerol (1-16:1, 2-16:1) => 2 H+ + CMP + cardiolipin (1-16:1, 2-18:1, 3-16:1, 4-16:1) | mitochondrial membrane | 2.7.8.41 | Q5AB72 | 22345606
PG phospholipase C (1-16:1, 2-16:1), mitochondrial membrane | H2O + phosphatidylglycerol (1-16:1, 2-16:1) => 2 H+ + glycerol 3-phosphate + diglyceride (1-16:1, 2-16:1) | mitochondrial membrane | 3.1.4.- | Q59S57 | 22345606
phosphatidylglycerolphosphate synthase (1-18:0, 2-16:1), mitochondrial membrane | CDP-diacylglycerol (1-18:0, 2-16:1) + glycerol 3-phosphate => CMP + 3-(3-sn-phosphatidyl)-sn-glycerol 1-phosphate (1-18:0, 2-16:1) | mitochondrial membrane | 2.7.8.5 | A0A1D8PQL5 | 22345606
PGP phosphatase (1-18:0, 2-16:1), mitochondrial membrane | 3-(3-sn-phosphatidyl)-sn-glycerol 1-phosphate (1-18:0, 2-16:1) + H2O => 2 H+ + phosphate + phosphatidylglycerol (1-18:0, 2-16:1) | mitochondrial membrane | 3.1.3.27 | A0A1D8PPL4 | 22345606
CL synthase (1-16:0, 2-16:1, 3-18:0, 4-16:1), mitochondrial membrane | CDP-diacylglycerol (1-16:0, 2-16:1) + phosphatidylglycerol (1-18:0, 2-16:1) => 2 H+ + CMP + cardiolipin (1-16:0, 2-16:1, 3-18:0, 4-16:1) | mitochondrial membrane | 2.7.8.41 | Q5AB72 | 22345606
CL (1-16:0, 2-16:1, 3-18:0, 4-16:1) phospholipase (1-position), mitochondrial membrane | H2O + cardiolipin (1-16:0, 2-16:1, 3-18:0, 4-16:1) => H+ + palmitate + monolysocardiolipin (2-16:1, 3-18:0, 4-16:1) | mitochondrial membrane | 3.5.1.- | A0A1D8PRJ0 or A0A1D8PPD3 | 22345606
CL (1-16:0, 2-16:1, 3-18:0, 4-16:1) phospholipase (3-position), mitochondrial membrane | H2O + cardiolipin (1-16:0, 2-16:1, 3-18:0, 4-16:1) => H+ + stearate + monolysocardiolipin (1-16:0, 2-16:1, 4-16:1) | mitochondrial membrane | 3.5.1.- | A0A1D8PRJ0 or A0A1D8PPD3 | 22345606
CL synthase (1-16:1, 2-16:1, 3-18:0, 4-16:1), mitochondrial membrane | CDP-diacylglycerol (1-16:1, 2-16:1) + phosphatidylglycerol (1-18:0, 2-16:1) => 2 H+ + CMP + cardiolipin (1-16:1, 2-16:1, 3-18:0, 4-16:1) | mitochondrial membrane | 2.7.8.41 | Q5AB72 | 22345606
CL synthase (1-18:0, 2-16:1, 3-18:0, 4-16:1), mitochondrial membrane | CDP-diacylglycerol (1-18:0, 2-16:1) + phosphatidylglycerol (1-18:0, 2-16:1) => 2 H+ + CMP + cardiolipin (1-18:0, 2-16:1, 3-18:0, 4-16:1) | mitochondrial membrane | 2.7.8.41 | Q5AB72 | 22345606
CL (1-18:0, 2-16:1, 3-18:0, 4-16:1) phospholipase (1-position), mitochondrial membrane | H2O + cardiolipin (1-18:0, 2-16:1, 3-18:0, 4-16:1) => H+ + monolysocardiolipin (2-16:1, 3-18:0, 4-16:1) + stearate | mitochondrial membrane | 3.5.1.- | A0A1D8PRJ0 or A0A1D8PPD3 | 22345606
CL (1-18:0, 2-16:1, 3-18:0, 4-16:1) phospholipase (3-position), mitochondrial membrane | H2O + cardiolipin (1-18:0, 2-16:1, 3-18:0, 4-16:1) => H+ + stearate + monolysocardiolipin (1-18:0, 2-16:1, 4-16:1) | mitochondrial membrane | 3.5.1.- | A0A1D8PRJ0 or A0A1D8PPD3 | 22345606
CL synthase (1-18:1, 2-16:1, 3-18:0, 4-16:1), mitochondrial membrane | CDP-diacylglycerol (1-18:1, 2-16:1) + phosphatidylglycerol (1-18:0, 2-16:1) => 2 H+ + CMP + cardiolipin (1-18:1, 2-16:1, 3-18:0, 4-16:1) | mitochondrial membrane | 2.7.8.41 | Q5AB72 | 22345606
CL synthase (1-16:0, 2-18:1, 3-18:0, 4-16:1), mitochondrial membrane | CDP-diacylglycerol (1-16:0, 2-18:1) + phosphatidylglycerol (1-18:0, 2-16:1) => 2 H+ + CMP + cardiolipin (1-16:0, 2-18:1, 3-18:0, 4-16:1) | mitochondrial membrane | 2.7.8.41 | Q5AB72 | 22345606
CL (1-16:0, 2-18:1, 3-18:0, 4-16:1) phospholipase (1-position), mitochondrial membrane | H2O + cardiolipin (1-16:0, 2-18:1, 3-18:0, 4-16:1) => H+ + palmitate + monolysocardiolipin (2-18:1, 3-18:0, 4-16:1) | mitochondrial membrane | 3.5.1.- | A0A1D8PRJ0 or A0A1D8PPD3 | 22345606
CL (1-16:0, 2-18:1, 3-18:0, 4-16:1) phospholipase (3-position), mitochondrial membrane | H2O + cardiolipin (1-16:0, 2-18:1, 3-18:0, 4-16:1) => H+ + stearate + monolysocardiolipin (1-16:0, 2-18:1, 4-16:1) | mitochondrial membrane | 3.5.1.- | A0A1D8PRJ0 or A0A1D8PPD3 | 22345606
CL synthase (1-16:1, 2-18:1, 3-18:0, 4-16:1), mitochondrial membrane | CDP-diacylglycerol (1-16:1, 2-18:1) + phosphatidylglycerol (1-18:0, 2-16:1) => 2 H+ + CMP + cardiolipin (1-16:1, 2-18:1, 3-18:0, 4-16:1) | mitochondrial membrane | 2.7.8.41 | Q5AB72 | 22345606
PG phospholipase C (1-18:0, 2-16:1), mitochondrial membrane | H2O + phosphatidylglycerol (1-18:0, 2-16:1) => 2 H+ + glycerol 3-phosphate + diglyceride (1-18:0, 2-16:1) | mitochondrial membrane | 3.1.4.- | Q59S57 | 22345606
phosphatidylglycerolphosphate synthase (1-18:1, 2-16:1), mitochondrial membrane | CDP-diacylglycerol (1-18:1, 2-16:1) + glycerol 3-phosphate => CMP + 3-(3-sn-phosphatidyl)-sn-glycerol 1-phosphate (1-18:1, 2-16:1) | mitochondrial membrane | 2.7.8.5 | A0A1D8PQL5 | 22345606
PGP phosphatase (1-18:1, 2-16:1), mitochondrial membrane | 3-(3-sn-phosphatidyl)-sn-glycerol 1-phosphate (1-18:1, 2-16:1) + H2O => 2 H+ + phosphate + phosphatidylglycerol (1-18:1, 2-16:1) | mitochondrial membrane | 3.1.3.27 | A0A1D8PPL4 | 22345606
CL synthase (1-16:0, 2-16:1, 3-18:1, 4-16:1), mitochondrial membrane | CDP-diacylglycerol (1-16:0, 2-16:1) + phosphatidylglycerol (1-18:1, 2-16:1) => 2 H+ + CMP + cardiolipin (1-16:0, 2-16:1, 3-18:1, 4-16:1) | mitochondrial membrane | 2.7.8.41 | Q5AB72 | 22345606
CL synthase (1-16:1, 2-16:1, 3-18:1, 4-16:1), mitochondrial membrane | CDP-diacylglycerol (1-16:1, 2-16:1) + phosphatidylglycerol (1-18:1, 2-16:1) => 2 H+ + CMP + cardiolipin (1-16:1, 2-16:1, 3-18:1, 4-16:1) | mitochondrial membrane | 2.7.8.41 | Q5AB72 | 22345606
CL synthase (1-18:0, 2-16:1, 3-18:1, 4-16:1), mitochondrial membrane | CDP-diacylglycerol (1-18:0, 2-16:1) + phosphatidylglycerol (1-18:1, 2-16:1) => 2 H+ + CMP + cardiolipin (1-18:0, 2-16:1, 3-18:1, 4-16:1) | mitochondrial membrane | 2.7.8.41 | Q5AB72 | 22345606
CL synthase (1-18:1, 2-16:1, 3-18:1, 4-16:1), mitochondrial membrane | CDP-diacylglycerol (1-18:1, 2-16:1) + phosphatidylglycerol (1-18:1, 2-16:1) => 2 H+ + CMP + cardiolipin (1-18:1, 2-16:1, 3-18:1, 4-16:1) | mitochondrial membrane | 2.7.8.41 | Q5AB72 | 22345606
CL synthase (1-16:0, 2-18:1, 3-18:1, 4-16:1), mitochondrial membrane | CDP-diacylglycerol (1-16:0, 2-18:1) + phosphatidylglycerol (1-18:1, 2-16:1) => 2 H+ + CMP + cardiolipin (1-16:0, 2-18:1, 3-18:1, 4-16:1) | mitochondrial membrane | 2.7.8.41 | Q5AB72 | 22345606
CL synthase (1-16:1, 2-18:1, 3-18:1, 4-16:1), mitochondrial membrane | CDP-diacylglycerol (1-16:1, 2-18:1) + phosphatidylglycerol (1-18:1, 2-16:1) => 2 H+ + CMP + cardiolipin (1-16:1, 2-18:1, 3-18:1, 4-16:1) | mitochondrial membrane | 2.7.8.41 | Q5AB72 | 22345606
PG phospholipase C (1-18:1, 2-16:1), mitochondrial membrane | H2O + phosphatidylglycerol (1-18:1, 2-16:1) => 2 H+ + glycerol 3-phosphate + diglyceride (1-18:1, 2-16:1) | mitochondrial membrane | 3.1.4.- | Q59S57 | 22345606
phosphatidylglycerolphosphate synthase (1-16:0, 2-18:1), mitochondrial membrane | CDP-diacylglycerol (1-16:0, 2-18:1) + glycerol 3-phosphate => CMP + 3-(3-sn-phosphatidyl)-sn-glycerol 1-phosphate (1-16:0, 2-18:1) | mitochondrial membrane | 2.7.8.5 | A0A1D8PQL5 | 22345606
PGP phosphatase (1-16:0, 2-18:1), mitochondrial membrane | 3-(3-sn-phosphatidyl)-sn-glycerol 1-phosphate (1-16:0, 2-18:1) + H2O => 2 H+ + phosphate + phosphatidylglycerol (1-16:0, 2-18:1) | mitochondrial membrane | 3.1.3.27 | A0A1D8PPL4 | 22345606
CL synthase (1-16:0, 2-16:1, 3-16:0, 4-18:1), mitochondrial membrane | CDP-diacylglycerol (1-16:0, 2-16:1) + phosphatidylglycerol (1-16:0, 2-18:1) => 2 H+ + CMP + cardiolipin (1-16:0, 2-16:1, 3-16:0, 4-18:1) | mitochondrial membrane | 2.7.8.41 | Q5AB72 | 22345606
CL (1-16:0, 2-16:1, 3-16:0, 4-18:1) phospholipase (1-position), mitochondrial membrane | H2O + cardiolipin (1-16:0, 2-16:1, 3-16:0, 4-18:1) => H+ + palmitate + monolysocardiolipin (2-16:1, 3-16:0, 4-18:1) | mitochondrial membrane | 3.5.1.- | A0A1D8PRJ0 or A0A1D8PPD3 | 22345606
CL (1-16:0, 2-16:1, 3-16:0, 4-18:1) phospholipase (3-position), mitochondrial membrane | H2O + cardiolipin (1-16:0, 2-16:1, 3-16:0, 4-18:1) => H+ + palmitate + monolysocardiolipin (1-16:0, 2-16:1, 4-18:1) | mitochondrial membrane | 3.5.1.- | A0A1D8PRJ0 or A0A1D8PPD3 | 22345606
CL synthase (1-16:1, 2-16:1, 3-16:0, 4-18:1), mitochondrial membrane | CDP-diacylglycerol (1-16:1, 2-16:1) + phosphatidylglycerol (1-16:0, 2-18:1) => 2 H+ + CMP + cardiolipin (1-16:1, 2-16:1, 3-16:0, 4-18:1) | mitochondrial membrane | 2.7.8.41 | Q5AB72 | 22345606
CL synthase (1-18:0, 2-16:1, 3-16:0, 4-18:1), mitochondrial membrane | CDP-diacylglycerol (1-18:0, 2-16:1) + phosphatidylglycerol (1-16:0, 2-18:1) => 2 H+ + CMP + cardiolipin (1-18:0, 2-16:1, 3-16:0, 4-18:1) | mitochondrial membrane | 2.7.8.41 | Q5AB72 | 22345606
CL (1-18:0, 2-16:1, 3-16:0, 4-18:1) phospholipase (1-position), mitochondrial membrane | H2O + cardiolipin (1-18:0, 2-16:1, 3-16:0, 4-18:1) => H+ + monolysocardiolipin (2-16:1, 3-16:0, 4-18:1) + stearate | mitochondrial membrane | 3.5.1.- | A0A1D8PRJ0 or A0A1D8PPD3 | 22345606
CL (1-18:0, 2-16:1, 3-16:0, 4-18:1) phospholipase (3-position), mitochondrial membrane | H2O + cardiolipin (1-18:0, 2-16:1, 3-16:0, 4-18:1) => H+ + palmitate + monolysocardiolipin (1-18:0, 2-16:1, 4-18:1) | mitochondrial membrane | 3.5.1.- | A0A1D8PRJ0 or A0A1D8PPD3 | 22345606
CL synthase (1-18:1, 2-16:1, 3-16:0, 4-18:1), mitochondrial membrane | CDP-diacylglycerol (1-18:1, 2-16:1) + phosphatidylglycerol (1-16:0, 2-18:1) => 2 H+ + CMP + cardiolipin (1-18:1, 2-16:1, 3-16:0, 4-18:1) | mitochondrial membrane | 2.7.8.41 | Q5AB72 | 22345606
CL synthase (1-16:0, 2-18:1, 3-16:0, 4-18:1), mitochondrial membrane | CDP-diacylglycerol (1-16:0, 2-18:1) + phosphatidylglycerol (1-16:0, 2-18:1) => 2 H+ + CMP + cardiolipin (1-16:0, 2-18:1, 3-16:0, 4-18:1) | mitochondrial membrane | 2.7.8.41 | Q5AB72 | 22345606
CL (1-16:0, 2-18:1, 3-16:0, 4-18:1) phospholipase (1-position), mitochondrial membrane | H2O + cardiolipin (1-16:0, 2-18:1, 3-16:0, 4-18:1) => H+ + palmitate + monolysocardiolipin (2-18:1, 3-16:0, 4-18:1) | mitochondrial membrane | 3.5.1.- | A0A1D8PRJ0 or A0A1D8PPD3 | 22345606
CL (1-16:0, 2-18:1, 3-16:0, 4-18:1) phospholipase (3-position), mitochondrial membrane | H2O + cardiolipin (1-16:0, 2-18:1, 3-16:0, 4-18:1) => H+ + palmitate + monolysocardiolipin (1-16:0, 2-18:1, 4-18:1) | mitochondrial membrane | 3.5.1.- | A0A1D8PRJ0 or A0A1D8PPD3 | 22345606
CL synthase (1-16:1, 2-18:1, 3-16:0, 4-18:1), mitochondrial membrane | CDP-diacylglycerol (1-16:1, 2-18:1) + phosphatidylglycerol (1-16:0, 2-18:1) => 2 H+ + CMP + cardiolipin (1-16:1, 2-18:1, 3-16:0, 4-18:1) | mitochondrial membrane | 2.7.8.41 | Q5AB72 | 22345606
PG phospholipase C (1-16:0, 2-18:1), mitochondrial membrane | H2O + phosphatidylglycerol (1-16:0, 2-18:1) => 2 H+ + glycerol 3-phosphate + diglyceride (1-16:0, 2-18:1) | mitochondrial membrane | 3.1.4.- | Q59S57 | 22345606
phosphatidylglycerolphosphate synthase (1-16:1, 2-18:1), mitochondrial membrane | CDP-diacylglycerol (1-16:1, 2-18:1) + glycerol 3-phosphate => CMP + 3-(3-sn-phosphatidyl)-sn-glycerol 1-phosphate (1-16:1, 2-18:1) | mitochondrial membrane | 2.7.8.5 | A0A1D8PQL5 | 22345606
PGP phosphatase (1-16:1, 2-18:1), mitochondrial membrane | 3-(3-sn-phosphatidyl)-sn-glycerol 1-phosphate (1-16:1, 2-18:1) + H2O => 2 H+ + phosphate + phosphatidylglycerol (1-16:1, 2-18:1) | mitochondrial membrane | 3.1.3.27 | A0A1D8PPL4 | 22345606
CL synthase (1-16:0, 2-16:1, 3-16:1, 4-18:1), mitochondrial membrane | CDP-diacylglycerol (1-16:0, 2-16:1) + phosphatidylglycerol (1-16:1, 2-18:1) => 2 H+ + CMP + cardiolipin (1-16:0, 2-16:1, 3-16:1, 4-18:1) | mitochondrial membrane | 2.7.8.41 | Q5AB72 | 22345606
CL synthase (1-16:1, 2-16:1, 3-16:1, 4-18:1), mitochondrial membrane | CDP-diacylglycerol (1-16:1, 2-16:1) + phosphatidylglycerol (1-16:1, 2-18:1) => 2 H+ + CMP + cardiolipin (1-16:1, 2-16:1, 3-16:1, 4-18:1) | mitochondrial membrane | 2.7.8.41 | Q5AB72 | 22345606
CL synthase (1-18:0, 2-16:1, 3-16:1, 4-18:1), mitochondrial membrane | CDP-diacylglycerol (1-18:0, 2-16:1) + phosphatidylglycerol (1-16:1, 2-18:1) => 2 H+ + CMP + cardiolipin (1-18:0, 2-16:1, 3-16:1, 4-18:1) | mitochondrial membrane | 2.7.8.41 | Q5AB72 | 22345606
CL synthase (1-18:1, 2-16:1, 3-16:1, 4-18:1), mitochondrial membrane | CDP-diacylglycerol (1-18:1, 2-16:1) + phosphatidylglycerol (1-16:1, 2-18:1) => 2 H+ + CMP + cardiolipin (1-18:1, 2-16:1, 3-16:1, 4-18:1) | mitochondrial membrane | 2.7.8.41 | Q5AB72 | 22345606
CL synthase (1-16:0, 2-18:1, 3-16:1, 4-18:1), mitochondrial membrane | CDP-diacylglycerol (1-16:0, 2-18:1) + phosphatidylglycerol (1-16:1, 2-18:1) => 2 H+ + CMP + cardiolipin (1-16:0, 2-18:1, 3-16:1, 4-18:1) | mitochondrial membrane | 2.7.8.41 | Q5AB72 | 22345606
CL synthase (1-16:1, 2-18:1, 3-16:1, 4-18:1), mitochondrial membrane | CDP-diacylglycerol (1-16:1, 2-18:1) + phosphatidylglycerol (1-16:1, 2-18:1) => 2 H+ + CMP + cardiolipin (1-16:1, 2-18:1, 3-16:1, 4-18:1) | mitochondrial membrane | 2.7.8.41 | Q5AB72 | 22345606
PG phospholipase C (1-16:1, 2-18:1), mitochondrial membrane | H2O + phosphatidylglycerol (1-16:1, 2-18:1) => 2 H+ + glycerol 3-phosphate + diglyceride (1-16:1, 2-18:1) | mitochondrial membrane | 3.1.4.- | Q59S57 | 22345606
CDP-diacylglycerol synthase (1-16:1, 2-16:1), mitochondrial membrane | CTP + H+ + phosphatidate (1-16:1, 2-16:1) <=> diphosphate + CDP-diacylglycerol (1-16:1, 2-16:1) | mitochondrial membrane | 2.7.7.41 | A0A1D8PNV9 | 22345606
CDP-diacylglycerol synthase (1-18:0, 2-16:1), mitochondrial membrane | CTP + H+ + phosphatidate (1-18:0, 2-16:1) <=> diphosphate + CDP-diacylglycerol (1-18:0, 2-16:1) | mitochondrial membrane | 2.7.7.41 | A0A1D8PNV9 | 22345606
CDP-diacylglycerol synthase (1-18:1, 2-16:1), mitochondrial membrane | CTP + H+ + phosphatidate (1-18:1, 2-16:1) <=> diphosphate + CDP-diacylglycerol (1-18:1, 2-16:1) | mitochondrial membrane | 2.7.7.41 | A0A1D8PNV9 | 22345606
CDP-diacylglycerol synthase (1-16:0, 2-18:1), mitochondrial membrane | CTP + H+ + phosphatidate (1-16:0, 2-18:1) <=> diphosphate + CDP-diacylglycerol (1-16:0, 2-18:1) | mitochondrial membrane | 2.7.7.41 | A0A1D8PNV9 | 22345606
CDP-diacylglycerol synthase (1-16:1, 2-18:1), mitochondrial membrane | CTP + H+ + phosphatidate (1-16:1, 2-18:1) <=> diphosphate + CDP-diacylglycerol (1-16:1, 2-18:1) | mitochondrial membrane | 2.7.7.41 | A0A1D8PNV9 | 22345606
lysoPI acyltransferase (1-18:0, 2-16:1), ER membrane | stearoyl-CoA + sn-2-acyl-1-lysophosphatidylinositol (16:1) <=> coenzyme A + 1-phosphatidyl-1D-myo-inositol (1-18:0, 2-16:1) | erm | 2.3.-.- | A0A1D8PPL6 | 22345606
lysoPI acyltransferase (1-18:0, 2-18:1), ER membrane | stearoyl-CoA + sn-2-acyl-1-lysophosphatidylinositol (18:1) <=> coenzyme A + 1-phosphatidyl-1D-myo-inositol (1-18:0, 2-18:1) | erm | 2.3.-.- | A0A1D8PPL6 | 22345606
PS decarboxylase (1-16:0, 2-16:1), mitochondrial membrane | phosphatidyl-L-serine (1-16:0, 2-16:1) => carbon dioxide + phosphatidylethanolamine (1-16:0, 2-16:1) | mitochondrial membrane | 4.1.1.65 | Q5ABC5 | 22345606
PS decarboxylase (1-16:1, 2-16:1), mitochondrial membrane | phosphatidyl-L-serine (1-16:1, 2-16:1) => carbon dioxide + phosphatidylethanolamine (1-16:1, 2-16:1) | mitochondrial membrane | 4.1.1.65 | Q5ABC5 | 22345606
PS decarboxylase (1-18:0, 2-16:1), mitochondrial membrane | phosphatidyl-L-serine (1-18:0, 2-16:1) => carbon dioxide + phosphatidylethanolamine (1-18:0, 2-16:1) | mitochondrial membrane | 4.1.1.65 | Q5ABC5 | 22345606
PS decarboxylase (1-18:1, 2-16:1), mitochondrial membrane | phosphatidyl-L-serine (1-18:1, 2-16:1) => carbon dioxide + phosphatidylethanolamine (1-18:1, 2-16:1) | mitochondrial membrane | 4.1.1.65 | Q5ABC5 | 22345606
PS decarboxylase (1-16:0, 2-18:1), mitochondrial membrane | phosphatidyl-L-serine (1-16:0, 2-18:1) => carbon dioxide + phosphatidylethanolamine (1-16:0, 2-18:1) | mitochondrial membrane | 4.1.1.65 | Q5ABC5 | 22345606
PS decarboxylase (1-16:1, 2-18:1), mitochondrial membrane | phosphatidyl-L-serine (1-16:1, 2-18:1) => carbon dioxide + phosphatidylethanolamine (1-16:1, 2-18:1) | mitochondrial membrane | 4.1.1.65 | Q5ABC5 | 22345606
PS decarboxylase (1-18:0, 2-18:1), mitochondrial membrane | phosphatidyl-L-serine (1-18:0, 2-18:1) => carbon dioxide + phosphatidylethanolamine (1-18:0, 2-18:1) | mitochondrial membrane | 4.1.1.65 | Q5ABC5 | 22345606
PS decarboxylase (1-18:1, 2-18:1), mitochondrial membrane | phosphatidyl-L-serine (1-18:1, 2-18:1) => carbon dioxide + phosphatidylethanolamine (1-18:1, 2-18:1) | mitochondrial membrane | 4.1.1.65 | Q5ABC5 | 22345606
PS decarboxylase (1-16:0, 2-16:1), Golgi membrane | phosphatidyl-L-serine (1-16:0, 2-16:1) => carbon dioxide + phosphatidylethanolamine (1-16:0, 2-16:1) | gm | 4.1.1.65 | Q5AK66 | 22345606
PS decarboxylase (1-16:1, 2-16:1), Golgi membrane | phosphatidyl-L-serine (1-16:1, 2-16:1) => carbon dioxide + phosphatidylethanolamine (1-16:1, 2-16:1) | gm | 4.1.1.65 | Q5AK66 | 22345606
PS decarboxylase (1-18:0, 2-16:1), Golgi membrane | phosphatidyl-L-serine (1-18:0, 2-16:1) => carbon dioxide + phosphatidylethanolamine (1-18:0, 2-16:1) | gm | 4.1.1.65 | Q5AK66 | 22345606
PS decarboxylase (1-18:1, 2-16:1), Golgi membrane | phosphatidyl-L-serine (1-18:1, 2-16:1) => carbon dioxide + phosphatidylethanolamine (1-18:1, 2-16:1) | gm | 4.1.1.65 | Q5AK66 | 22345606
PS decarboxylase (1-16:0, 2-18:1), Golgi membrane | phosphatidyl-L-serine (1-16:0, 2-18:1) => carbon dioxide + phosphatidylethanolamine (1-16:0, 2-18:1) | gm | 4.1.1.65 | Q5AK66 | 22345606
PS decarboxylase (1-16:1, 2-18:1), Golgi membrane | phosphatidyl-L-serine (1-16:1, 2-18:1) => carbon dioxide + phosphatidylethanolamine (1-16:1, 2-18:1) | gm | 4.1.1.65 | Q5AK66 | 22345606
PS decarboxylase (1-18:0, 2-18:1), Golgi membrane | phosphatidyl-L-serine (1-18:0, 2-18:1) => carbon dioxide + phosphatidylethanolamine (1-18:0, 2-18:1) | gm | 4.1.1.65 | Q5AK66 | 22345606
PS decarboxylase (1-18:1, 2-18:1), Golgi membrane | phosphatidyl-L-serine (1-18:1, 2-18:1) => carbon dioxide + phosphatidylethanolamine (1-18:1, 2-18:1) | gm | 4.1.1.65 | Q5AK66 | 22345606
PS decarboxylase (1-16:0, 2-16:1), vacuolar membrane | phosphatidyl-L-serine (1-16:0, 2-16:1) => carbon dioxide + phosphatidylethanolamine (1-16:0, 2-16:1) | vm | 4.1.1.65 | Q5AK66 | 22345606
PS decarboxylase (1-16:1, 2-16:1), vacuolar membrane | phosphatidyl-L-serine (1-16:1, 2-16:1) => carbon dioxide + phosphatidylethanolamine (1-16:1, 2-16:1) | vm | 4.1.1.65 | Q5AK66 | 22345606
PS decarboxylase (1-18:0, 2-16:1), vacuolar membrane | phosphatidyl-L-serine (1-18:0, 2-16:1) => carbon dioxide + phosphatidylethanolamine (1-18:0, 2-16:1) | vm | 4.1.1.65 | Q5AK66 | 22345606
PS decarboxylase (1-18:1, 2-16:1), vacuolar membrane | phosphatidyl-L-serine (1-18:1, 2-16:1) => carbon dioxide + phosphatidylethanolamine (1-18:1, 2-16:1) | vm | 4.1.1.65 | Q5AK66 | 22345606

Subsystem: Glycerophospholipid metabolism